Pathway: Microbial metabolism in diverse environments - Candidatus Falkowbacteria bacterium NC_groundwater_1683_Pr3_B-0.1um_40_26
KEGG pathway fbn01120
Organism: Candidatus Falkowbacteria bacterium NC_groundwater_1683_Pr3_B-0.1um_40_26 (Prokaryotes > Bacteria > Bacteria incertae sedis > Bacteria candidate phyla)
Projected from a reference pathway through KEGG orthologs, so not all of it need apply to this organism.
Only part of this genome's gene assignments is listed here.
Class: Pathway map

Reactions
* Acetyl-CoA <=> Pyruvate. 2 Reduced ferredoxin + Acetyl-CoA + CO2 + 2 H+ <=> 2 Oxidized ferredoxin + Pyruvate + CoA (R01196, EC 1.2.7.1). Catalysed by pyruvate ferredoxin oxidoreductase alpha subunit: porA (HY931_02730).
* Pyruvate <=> Phosphoenolpyruvate. ATP + Pyruvate + H2O <=> AMP + Phosphoenolpyruvate + Orthophosphate (R00199, EC 2.7.9.2). Catalysed by pyruvate, water dikinase: ppsA (HY931_03635).
* 3-Phospho-D-glycerate <=> 3-Phospho-D-glyceroyl phosphate. ATP + 3-Phospho-D-glycerate <=> ADP + 3-Phospho-D-glyceroyl phosphate (R01512, EC 2.7.2.3). Catalysed by phosphoglycerate kinase: HY931_02035.
* 3-Phospho-D-glyceroyl phosphate <=> D-Glyceraldehyde 3-phosphate. D-Glyceraldehyde 3-phosphate + Orthophosphate + NAD+ <=> 3-Phospho-D-glyceroyl phosphate + NADH + H+ (R01061, EC 1.2.1.12). Catalysed by glyceraldehyde 3-phosphate dehydrogenase (phosphorylating): gap (HY931_01570).
* 2-Phospho-D-glycerate <=> Phosphoenolpyruvate. 2-Phospho-D-glycerate <=> Phosphoenolpyruvate + H2O (R00658, EC 4.2.1.11). Catalysed by enolase 1/2/3: eno (HY931_01650), eno (HY931_02030).
* Acetyl phosphate <=> Acetyl-CoA. Acetyl-CoA + Orthophosphate <=> CoA + Acetyl phosphate (R00230, EC 2.3.1.8). Catalysed by putative phosphotransacetylase: pduL (HY931_04730).
* Pyruvate <=> Phosphoenolpyruvate. ATP + Pyruvate <=> ADP + Phosphoenolpyruvate (R00200, EC 2.7.1.40). Catalysed by pyruvate kinase: pyk (HY931_01655).
* 2-Phospho-D-glycerate <=> 3-Phospho-D-glycerate (R01518, EC 5.4.2.11). Catalysed by 2,3-bisphosphoglycerate-dependent phosphoglycerate mutase: gpmA (HY931_02865).
* 2,4-Diamino-6-nitrotoluene <=> 2,4-Diamino-6-hydroxylaminotoluene (R08034, EC 1.2.7.1). Catalysed by pyruvate ferredoxin oxidoreductase alpha subunit: porA.
